A KEGG organism pathway
Organism: Shewanella sp. MR-4 (Prokaryotes > Bacteria > other Gammaproteobacteria > Shewanella)
The steps and any description are KEGG's general ones. This genome's genes are matched to them by orthology.

[Reactions]
1-Hydroxymethylnaphthalene => 1-Naphthaldehyde. 1-Hydroxymethylnaphthalene + NAD+ <=> 1-Naphthaldehyde + NADH + H+ (R06917, EC 1.1.1.1). Catalysed by S-(hydroxymethyl)glutathione dehydrogenase / alcohol dehydrogenase: Shewmr4_1786; acetaldehyde dehydrogenase / alcohol dehydrogenase: Shewmr4_1683; alcohol dehydrogenase: Shewmr4_2762.
(2-Naphthyl)methanol => 2-Naphthaldehyde. (2-Naphthyl)methanol + NAD+ <=> 2-Naphthaldehyde + NADH + H+ (R06927, EC 1.1.1.1). Catalysed by S-(hydroxymethyl)glutathione dehydrogenase / alcohol dehydrogenase: Shewmr4_1786; acetaldehyde dehydrogenase / alcohol dehydrogenase: Shewmr4_1683; alcohol dehydrogenase: Shewmr4_2762.

This pathway is Naphthalene degradation - Shewanella sp. MR-4.
KEGG pathway she00626
Class: Metabolism > Xenobiotics biodegradation and metabolism
